# De Novo Triacylglycerol Biosynthesis TG(16:1(9Z)/18:1(11Z)/18:1(9Z)) (SMP0089535, PW090555)

Organism: Rattus norvegicus
Category: Metabolic

## Description
A triglyceride (TG, triacylglycerol, TAG, or triacylglyceride) is an ester derived from glycerol and three fatty acids. Triglycerides are the main constituents of body fat in humans and other animals, as well as vegetable fat. They are also present in the blood to enable the bidirectional transference of adipose fat and blood glucose from the liver, and are a major component of human skin oils (Wikipedia). De novo biosynthesis of triglycerides is also known as the phosphatidic acid pathway, and it is mainly associated with the liver and adipose tissue. All membrane-localized enzymes are coloured dark green in the image. First, dihydroxyacetone phosphate (or glycerone phosphate) from glycolysis is used by the cytosolic enzyme glycerol-3-phosphate dehydrogenase [NAD(+)] to synthesize sn-glycerol 3-phosphate. Second, the mitochondrial outer membrane enzyme glycerol-3-phosphate acyltransferase esterifies an acyl-group to the sn-1 position of sn-glycerol 3-phosphate to form 1-acyl-sn-glycerol 3-phosphate (lysophosphatidic acid or LPA). The next three steps are localized to the endoplasmic reticulum membrane. The enzyme 1-acyl-sn-glycerol-3-phosphate acyltransferase converts LPA into phosphatidic acid (1,2-diacyl-sn-glycerol 3-phosphate) by esterifying an acyl-group to the sn-2 position of the glycerol backbone. Next, magnesium-dependent phosphatidate phosphatase catalyzes the conversion of phosphatidic acid into diacylglycerol. Last, the enzyme diacylglycerol O-acyltransferase synthesizes triacylglycerol from diacylglycerol and a fatty acyl-CoA.

## Proteins
Glycerol-3-phosphate dehydrogenase [NAD(+)] (Gpd1l, D3ZAP9); Glycerol-3-phosphate acyltransferase 2, mitochondrial (Gpat2, D3ZI76); 1-acylglycerol-3-phosphate O-acyltransferase 1; Lipin 2; Diacylglycerol O-acyltransferase 1 (Dgat1, Q9ERM3)

## Metabolites
Coenzyme A; DG(16:1(9Z)/18:1(11Z)/0:0); Dihydroxyacetone phosphate; Glycerol 3-phosphate; Hydrogen Ion; LPA(16:1(9Z)/0:0); NAD; NADH; Oleoyl-CoA; PA(16:1(9Z)/18:1(11Z)); Palmitoleyl-CoA; Phosphate; TG(16:1(9Z)/18:1(11Z)/18:1(9Z)); Water; cis-Vaccenoyl-CoA

## Reactions and transport
1. NADH + Dihydroxyacetone phosphate + Hydrogen Ion => NAD + Glycerol 3-phosphate; enzyme: Glycerol-3-phosphate dehydrogenase [NAD(+)], cytoplasmic (Gpd1l)
2. Palmitoleyl-CoA + Glycerol 3-phosphate => Coenzyme A + LPA(16:1(9Z)/0:0); enzyme: Glycerol-3-phosphate acyltransferase 2, mitochondrial (Gpat2)
3. Transport: LPA(16:1(9Z)/0:0) [Mitochondrial Outer Membrane] => LPA(16:1(9Z)/0:0) [Endoplasmic Reticulum Membrane]
4. LPA(16:1(9Z)/0:0) + cis-Vaccenoyl-CoA => Coenzyme A + PA(16:1(9Z)/18:1(11Z)); enzyme: 1-acylglycerol-3-phosphate O-acyltransferase 1
5. PA(16:1(9Z)/18:1(11Z)) + Water => DG(16:1(9Z)/18:1(11Z)/0:0) + Phosphate; enzyme: Lipin 2
6. Oleoyl-CoA + DG(16:1(9Z)/18:1(11Z)/0:0) => Coenzyme A + TG(16:1(9Z)/18:1(11Z)/18:1(9Z)); enzyme: Diacylglycerol O-acyltransferase (Dgat1)

## Linked pathways
Glycolysis via Dihydroxyacetone phosphate